Pathway: Carbapenem biosynthesis - Campylobacter jejuni subsp. jejuni MTVDSCj20
KEGG pathway cjv00332
Organism: Campylobacter jejuni subsp. jejuni MTVDSCj20 (Prokaryotes > Bacteria > Campylobacterota > Campylobacter)
The steps and any description are KEGG's general ones. This genome's genes are matched to them by orthology.
Class: Metabolism > Biosynthesis of other secondary metabolites

Carbapenems are broad-spectrum beta-lactam antibiotics, which are often considered as the antibiotics of last resort. A naturally occurring carbapenem, thienamycin, was first discovered in Streptomyces cattleya. This diagram shows how a simple carbapenem, carbapenem-3-carboxylate, is synthesized from malonyl-CoA and pyrroline-5-carboxylate. For structurally complex carbapenems, such as thienamycin, olivanic acid, epi-thienamycin and carbapenems of the OA-6129 group, uncertainty remains about the mechanism and timing for the inversion of the C-5 carbapenam bridgehead, the desaturation of the C-2/C-3 bond and the attachment of the C-2 and C-6 side chains.

Reactions:
* L-Glutamate => L-Glutamyl 5-phosphate. ATP + L-Glutamate <=> ADP + L-Glutamyl 5-phosphate (R00239, EC 2.7.2.11). Catalysed by glutamate 5-kinase: proB (MTVDSCj20_0094).
* L-Glutamyl 5-phosphate => L-Glutamate 5-semialdehyde. L-Glutamate 5-semialdehyde + Orthophosphate + NADP+ <=> L-Glutamyl 5-phosphate + NADPH + H+ (R03313, EC 1.2.1.41). Catalysed by glutamate-5-semialdehyde dehydrogenase: proA (MTVDSCj20_0576).
